1496.3079.PATRIC.KEGGprot.bhi (csbl/cdifficile_diet_interactions): Valine, leucine and isoleucine biosynthesis
Organism: an organism or community that the file does not name
13 reactions and 8 genes.
The model file names no subsystems; reactions are grouped by the subsystem or pathway that their identifiers have in BiGG, VMH, KEGG or MetaCyc, so a group may be only a fragment of its pathway.
Identifiers like sacd:HS1genome_0048 are KEGG genes, often of other species, which seem to stand in for this genome's matching genes.

- 3-Methyl-2-oxobutanoate + H2O + Acetyl-CoA => 2-Isopropylmalate + CoA + H+ in the cytosol. 2-Isopropylmalate Synthase (EC 2.3.3.13, 4.1.3.12), encoded by sacd:HS1genome_0048 or cdf:CD630_09890.
- 2-Isopropylmalate <=> H2O + 2-Isopropylmaleate in the cytosol. Isopropylmalate Isomerase (EC 4.2.1.33), encoded by cdf:CD630_09910 or cdf:CD630_09900.
- 3-Isopropylmalate <=> 2-Isopropylmaleate + H2O in the cytosol. Isopropylmalate Isomerase (EC 4.2.1.33), encoded by cdf:CD630_09910 or cdf:CD630_09900.
- 3-Isopropylmalate + NAD <=> 2-isopropyl-3-oxosuccinate + NADH + H+ in the cytosol. (2R,3S)-3-isopropylmalate:NAD+ oxidoreductase (EC 1.1.1.85), encoded by cdf:CD630_09920.
- D-Citramalate <=> H2O + Citraconate in the cytosol. (R)-2-Methylmalate Hydro-Lyase (EC 4.2.1.35), encoded by cdf:CD630_09910 or cdf:CD630_09900.
- Citraconate + H2O <=> D-erythro-3-Methylmalate in the cytosol. 2-methylmaleate hydratase, encoded by cdf:CD630_09910 or cdf:CD630_09900.
- D-erythro-3-Methylmalate + NAD => NADH + CO2 + 2-Oxobutyrate in the cytosol. (2R,3S)-3-methylmalate:NAD+ oxidoreductase (EC 1.1.1.85), encoded by cdf:CD630_09920.
- Pyruvate + H+ + 2-Oxobutyrate <=> CO2 + 2-Aceto-2-hydroxybutanoate in the cytosol. Acetolactate Synthase (EC 2.2.1.6), encoded by cdf:CD630_15660.
- 2-Aceto-2-hydroxybutanoate <=> (R)-3-Hydroxy-3-methyl-2-oxopentanoate in the cytosol. (S)-2-Aceto-2-hydroxybutanoate:NADP+ oxidoreductase (isomerizing) (EC 1.1.1.86, 5.4.99.3), encoded by cdc:CD196_1436.
- 2,3-Dihydroxy-3-methylvalerate + NADP <=> NADPH + H+ + (R)-3-Hydroxy-3-methyl-2-oxopentanoate in the cytosol. (R)-2,3-Dihydroxy-3-methylpentanoate:NADP+ oxidoreductase (EC 1.1.1.86), encoded by cdc:CD196_1436.
- (2S)-2-hydroxy-2-methyl-3-oxobutanoate <=> 2-Oxo-3-hydroxyisovalerate in the cytosol. (S)-2-Acetolactate methylmutase (EC 1.1.1.86, 5.4.99.3), encoded by cdc:CD196_1436.
- NADP + 2,3-Dihydroxy-isovalerate <=> NADPH + H+ + 2-Oxo-3-hydroxyisovalerate in the cytosol. (R)-2,3-Dihydroxy-3-methylbutanoate:NADP+ oxidoreductase (EC 1.1.1.86), encoded by cdc:CD196_1436.
- 2,3-Dihydroxy-3-methylvalerate => 3MOP + H2O in the cytosol. Dihydroxy-Acid Dehydratase (EC 4.2.1.9), encoded by cdf:CD630_20140.